DP (cumbof/muODE): PWY-8184
Organism: an organism or community that the file does not name
4 reactions and 3 genes.

- 2-Oxoglutarate + L-Leucine <=> L-Glutamate + 4MOP in the cytosol. L-Leucine:2-oxoglutarate aminotransferase (EC 2.6.1.42), encoded by DS996359_1_534. KEGG R01090; MetaNetX MNXR96229.
- 2-Oxoglutarate + L-Valine <=> L-Glutamate + 3-Methyl-2-oxobutanoate in the cytosol. L-Valine:2-oxoglutarate aminotransferase (EC 2.6.1.42), encoded by DS996359_1_534. KEGG R01214; MetaNetX MNXR96230.
- 2-Oxoglutarate + L-Isoleucine <=> L-Glutamate + 3MOP in the cytosol. L-Isoleucine:2-oxoglutarate aminotransferase (EC 2.6.1.42), encoded by DS996359_1_534. KEGG R02199; MetaNetX MNXR96228.
- CoA + 2-Oxobutyrate + 2 Oxidizedferredoxin => H+ + CO2 + Propionyl-CoA + 2 Reducedferredoxin in the cytosol. 2-oxobutanoate:ferredoxin 2-oxidoreductase (CoA-propionylating) (EC 1.2.7.1), encoded by DS996359_1_304 and DS996359_1_305.